1600.0 (lanl/friendlyNets): D-Glutamine and D-glutamate metabolism
Organism: Lactobacillus acetotolerans
3 reactions and 3 genes.
The model file names no subsystems; reactions are grouped by the subsystem or pathway that their identifiers have in BiGG, VMH, KEGG or MetaCyc, so a group may be only a fragment of its pathway.

reaction | equation | compartment | EC | gene rule | PMID
UDP-N-acetylmuramate:L-alanine ligase (ADP-forming) | UDP-MurNAc + ATP + L-Alanine → UDP-N-acetylmuramoyl-L-alanine + ADP + Phosphate + H+ | cytosol | 6.3.2.8 | QJD73795.1 | -
UDP-N-acetylmuramoyl-L-alanine:D-glutamate ligase(ADP-forming) | D-Glutamate + ATP + UDP-N-acetylmuramoyl-L-alanine → ADP + Phosphate + H+ + UDP-N-acetylmuramoyl-L-alanyl-D-glutamate | cytosol | 6.3.2.9 | QJD73379.1 | -
glutamate racemase | L-Glutamate ⇌ D-Glutamate | cytosol | 5.1.1.3 | QJD72444.1 | -